A KEGG organism pathway
Organism: Paraburkholderia sabiae (Prokaryotes > Bacteria > Betaproteobacteria > Paraburkholderia) (part 9 of 11)
The steps and any description are KEGG's general ones. This genome's genes are matched to them by orthology.

Further reactions
- N-Acetyl-D-glucosamine <=> N-Acetyl-alpha-D-glucosamine 1-phosphate. N-Acetyl-D-glucosamine + ATP <=> N-Acetyl-alpha-D-glucosamine 1-phosphate + ADP (R08968, EC 2.7.1.162, 2.7.1.-). Catalysed by N-acetylmuramate 1-kinase: QEN71_02110.
- Chitobiose <=> N-Acetyl-D-glucosamine. Chitobiose + H2O <=> 2 N-Acetyl-D-glucosamine (R00022, EC 3.2.1.52). Catalysed by beta-N-acetylhexosaminidase: nagZ (QEN71_04635).
- Uroporphyrinogen I <=> Coproporphyrinogen I. Uroporphyrinogen I <=> Coproporphyrinogen I + 4 CO2 (R04972, EC 4.1.1.37). Catalysed by uroporphyrinogen decarboxylase: hemE.
- Protoporphyrin <=> Magnesium protoporphyrin. ATP + Protoporphyrin + Magnesium cation + H2O <=> ADP + Orthophosphate + Magnesium protoporphyrin + 2 H+ (R03877, EC 6.6.1.1). Catalysed by magnesium chelatase subunit I: QEN71_08720.
- Heme <=> Heme O. Heme + H2O + trans,trans-Farnesyl diphosphate <=> Heme O + Diphosphate (R07411, EC 2.5.1.141). Catalysed by heme o synthase: cyoE (QEN71_01545).
- Heme O <=> Heme A. Heme O + H2O + 2 Acceptor <=> Heme A + 2 Reduced acceptor (R07412, EC 1.17.99.9). Catalysed by heme a synthase: QEN71_01540.
- L-Proline <=> 1-Pyrroline-2-carboxylate. L-Proline + NAD+ <=> 1-Pyrroline-2-carboxylate + NADH + H+ (R01246, EC 1.5.1.1). Catalysed by 1-piperideine-2-carboxylate/1-pyrroline-2-carboxylate reductase [NAD(P)H]: QEN71_08000.
- L-Proline <=> 1-Pyrroline-2-carboxylate. L-Proline + NADP+ <=> 1-Pyrroline-2-carboxylate + NADPH + H+ (R01249, EC 1.5.1.1). Catalysed by 1-piperideine-2-carboxylate/1-pyrroline-2-carboxylate reductase [NAD(P)H]: QEN71_08000.
- L-Proline <=> Hydroxyproline. L-Proline + 2-Oxoglutarate + Oxygen <=> Hydroxyproline + Succinate + CO2 (R01252, EC 1.14.11.2). Catalysed by prolyl 4-hydroxylase: QEN71_10605.
- Hydroxyproline <=> L-1-Pyrroline-3-hydroxy-5-carboxylate. Hydroxyproline + NAD+ <=> L-1-Pyrroline-3-hydroxy-5-carboxylate + NADH + H+ (R03291, EC 1.5.1.2). Catalysed by pyrroline-5-carboxylate reductase: proC, QEN71_36460.
- Hydroxyproline <=> L-1-Pyrroline-3-hydroxy-5-carboxylate. Hydroxyproline + NADP+ <=> L-1-Pyrroline-3-hydroxy-5-carboxylate + NADPH + H+ (R03293, EC 1.5.1.2). Catalysed by pyrroline-5-carboxylate reductase: proC, QEN71_36460.
- L-Proline <=> D-Proline (R01255, EC 5.1.1.4). Catalysed by proline racemase: QEN71_07995, QEN71_34285, QEN71_36370, QEN71_36490.
- alpha-D-Ribose 1-phosphate <=> D-Ribose 5-phosphate (R01057, EC 5.4.2.2). Catalysed by phosphomannomutase / phosphoglucomutase: QEN71_25410.
- UMP <=> UTP. UTP + H2O <=> UMP + Diphosphate (R00662, EC 3.6.1.-). Catalysed by nucleoside triphosphate pyrophosphatase: QEN71_24420.
- UMP <=> Uridine. UMP + H2O <=> Uridine + Orthophosphate (R00963, EC 3.1.3.5). Catalysed by 5'-nucleotidase: QEN71_01980; 5'/3'-nucleotidase: surE.
- UMP <=> Uracil. UMP + Diphosphate <=> Uracil + 5-Phospho-alpha-D-ribose 1-diphosphate (R00966, EC 2.4.2.9). Catalysed by uracil phosphoribosyltransferase: upp (QEN71_24385); pyrimidine operon attenuation protein / uracil phosphoribosyltransferase: pyrR (QEN71_25780).
- Thiamin diphosphate <=> Thiamin monophosphate. Thiamin diphosphate + H2O <=> Thiamin monophosphate + Orthophosphate (R00615, EC 3.6.1.-). Catalysed by ribosome biogenesis GTPase / thiamine phosphate phosphatase: rsgA.
- Thiamin diphosphate <=> Thiamin triphosphate. Thiamin diphosphate + ADP <=> Thiamin triphosphate + AMP (R11319, EC 2.7.4.3). Catalysed by adenylate kinase: adk.
- 1-Phosphatidyl-D-myo-inositol <=> Inositol 1-phosphate. 1-Phosphatidyl-D-myo-inositol + H2O <=> Inositol 1-phosphate + 1,2-Diacyl-sn-glycerol (R03332, EC 3.1.4.3). Catalysed by phospholipase C: QEN71_05340, QEN71_09060, QEN71_10530, QEN71_14110, QEN71_15115, QEN71_31760, QEN71_35385, QEN71_42940.
- Inositol 1-phosphate <=> myo-Inositol. Inositol 1-phosphate + H2O <=> myo-Inositol + Orthophosphate (R01185, EC 3.1.3.25). Catalysed by myo-inositol-1(or 4)-monophosphatase: QEN71_06095, QEN71_11185.
- myo-Inositol <=> 2,4,6/3,5-Pentahydroxycyclohexanone. myo-Inositol + NAD+ <=> 2,4,6/3,5-Pentahydroxycyclohexanone + NADH + H+ (R01183, EC 1.1.1.18). Catalysed by myo-inositol 2-dehydrogenase / D-chiro-inositol 1-dehydrogenase: iolG (QEN71_05085), QEN71_05090.
- 2,4,6/3,5-Pentahydroxycyclohexanone <=> 3D-3,5/4-Trihydroxycyclohexane-1,2-dione. 2,4,6/3,5-Pentahydroxycyclohexanone <=> 3D-3,5/4-Trihydroxycyclohexane-1,2-dione + H2O (R02782, EC 4.2.1.44). Catalysed by inosose dehydratase: iolE (QEN71_05050).
- 3D-3,5/4-Trihydroxycyclohexane-1,2-dione <=> 5-Deoxy-D-glucuronate. 3D-3,5/4-Trihydroxycyclohexane-1,2-dione + H2O <=> 5-Deoxy-D-glucuronate (R08603, EC 3.7.1.22). Catalysed by 3D-(3,5/4)-trihydroxycyclohexane-1,2-dione acylhydrolase (decyclizing): iolD (QEN71_05055).
- 5-Deoxy-D-glucuronate <=> 2-Deoxy-5-keto-D-gluconic acid (R08503, EC 5.3.1.30). Catalysed by 5-deoxy-glucuronate isomerase: iolB (QEN71_05045).
- Menaquinone <=> Menaquinol. Menaquinone + H+ + NADH <=> Menaquinol + NAD+ (R02964, EC 1.6.5.2). Catalysed by NAD(P)H dehydrogenase (quinone): QEN71_39545; NAD(P)H dehydrogenase (quinone): wrbA (QEN71_05180), wrbA (QEN71_13445), QEN71_28475.
- 4-Hydroxybenzaldehyde <=> 4-Cresol. 4-Cresol + 4 Oxidized azurin + H2O <=> 4-Hydroxybenzaldehyde + 4 Reduced azurin + 4 H+ (R02675, EC 1.17.9.1). Catalysed by 4-cresol dehydrogenase (hydroxylating) flavoprotein subunit: QEN71_22985.
- 4-Hydroxybenzoate <=> 3,4-Dihydroxybenzoate. 4-Hydroxybenzoate + Oxygen + NADPH + H+ <=> 3,4-Dihydroxybenzoate + NADP+ + H2O (R01298, EC 1.14.13.2). Catalysed by p-hydroxybenzoate 3-monooxygenase: pobA (QEN71_15625), QEN71_18085.
- 2-Polyprenyl-6-methoxyphenol <=> 2-Polyprenyl-6-methoxy-1,4-benzoquinone. 2-Polyprenyl-6-methoxyphenol + Oxygen <=> 2-Polyprenyl-6-methoxy-1,4-benzoquinone + H2O (R08773, EC 1.14.13.-). Catalysed by 2-octaprenyl-6-methoxyphenol hydroxylase: QEN71_26760.
- 2-Polyprenyl-6-methoxy-1,4-benzoquinone <=> 2-Polyprenyl-3-methyl-6-methoxy-1,4-benzoquinone. 2-Polyprenyl-6-methoxy-1,4-benzoquinone + S-Adenosyl-L-methionine <=> 2-Polyprenyl-3-methyl-6-methoxy-1,4-benzoquinone + S-Adenosyl-L-homocysteine (R08774). Catalysed by demethylmenaquinone methyltransferase / 2-methoxy-6-polyprenyl-1,4-benzoquinol methylase: ubiE.
- 2-Polyprenyl-3-methyl-6-methoxy-1,4-benzoquinone <=> 2-Polyprenyl-3-methyl-5-hydroxy-6-methoxy-1,4-benzoquinone. 2-Polyprenyl-3-methyl-6-methoxy-1,4-benzoquinone + Reduced acceptor + Oxygen <=> 2-Polyprenyl-3-methyl-5-hydroxy-6-methoxy-1,4-benzoquinone + Acceptor + H2O (R08775, EC 1.14.13.-). Catalysed by 3-demethoxyubiquinol 3-hydroxylase: coq7.
- Links Ubiquinol and Ubiquinone. 2 Ubiquinol + Oxygen + 4 H+ <=> 2 Ubiquinone + 2 H2O + 4 H+ (R11325, EC 7.1.1.7). Catalysed by cytochrome bd ubiquinol oxidase subunit I: QEN71_01615, QEN71_07825, QEN71_37505; cytochrome bd ubiquinol oxidase subunit II: cydB (QEN71_01610), cydB (QEN71_07820), QEN71_37510.
- Links Ubiquinol and Ubiquinone. 2 Ubiquinol + Oxygen + 8 H+ <=> 2 Ubiquinone + 2 H2O + 8 H+ (R11335, EC 7.1.1.3). Catalysed by cytochrome o ubiquinol oxidase subunit II: cyoA (QEN71_13340), cyoA (QEN71_15340), cyoA (QEN71_36890); cytochrome o ubiquinol oxidase subunit I: cyoB (QEN71_13335), cyoB (QEN71_15345), cyoB (QEN71_36885).
- meso-2,6-Diaminoheptanedioate <=> UDP-N-acetylmuramoyl-L-alanyl-gamma-D-glutamyl-meso-2,6-diaminopimelate. ATP + UDP-N-acetylmuramoyl-L-alanyl-D-glutamate + meso-2,6-Diaminoheptanedioate <=> ADP + Orthophosphate + UDP-N-acetylmuramoyl-L-alanyl-gamma-D-glutamyl-meso-2,6-diaminopimelate (R02788, EC 6.3.2.13). Catalysed by UDP-N-acetylmuramoyl-L-alanyl-D-glutamate--2,6-diaminopimelate ligase: QEN71_27415.
- UDP-N-acetylmuramoyl-L-alanyl-gamma-D-glutamyl-meso-2,6-diaminopimelate <=> UDP-N-acetylmuramoyl-L-alanyl-D-glutamyl-6-carboxy-L-lysyl-D-alanyl-D-alanine. ATP + UDP-N-acetylmuramoyl-L-alanyl-gamma-D-glutamyl-meso-2,6-diaminopimelate + D-Alanyl-D-alanine <=> ADP + Orthophosphate + UDP-N-acetylmuramoyl-L-alanyl-D-glutamyl-6-carboxy-L-lysyl-D-alanyl-D-alanine (R04617, EC 6.3.2.10). Catalysed by UDP-N-acetylmuramoyl-tripeptide--D-alanyl-D-alanine ligase: murF (QEN71_27410).
- UDP-N-acetylmuramoyl-L-alanyl-D-glutamyl-6-carboxy-L-lysyl-D-alanyl-D-alanine <=> Undecaprenyl-diphospho-N-acetylmuramoyl-L-alanyl-D-glutamyl-meso-2,6-diaminopimeloyl-D-alanyl-D-alanine. UDP-N-acetylmuramoyl-L-alanyl-D-glutamyl-6-carboxy-L-lysyl-D-alanyl-D-alanine + di-trans,poly-cis-Undecaprenyl phosphate <=> UMP + Undecaprenyl-diphospho-N-acetylmuramoyl-L-alanyl-D-glutamyl-meso-2,6-diaminopimeloyl-D-alanyl-D-alanine (R05630, EC 2.7.8.13). Catalysed by phospho-N-acetylmuramoyl-pentapeptide-transferase: mraY (QEN71_27405).
- Undecaprenyl-diphospho-N-acetylmuramoyl-L-alanyl-D-glutamyl-meso-2,6-diaminopimeloyl-D-alanyl-D-alanine <=> Undecaprenyl-diphospho-N-acetylmuramoyl-(N-acetylglucosamine)-L-alanyl-D-glutamyl-meso-2,6-diaminopimeloyl-D-alanyl-D-alanine. Undecaprenyl-diphospho-N-acetylmuramoyl-L-alanyl-D-glutamyl-meso-2,6-diaminopimeloyl-D-alanyl-D-alanine + UDP-N-acetyl-alpha-D-glucosamine <=> Undecaprenyl-diphospho-N-acetylmuramoyl-(N-acetylglucosamine)-L-alanyl-D-glutamyl-meso-2,6-diaminopimeloyl-D-alanyl-D-alanine + UDP (R05032, EC 2.4.1.227). Catalysed by UDP-N-acetylglucosamine--N-acetylmuramyl-(pentapeptide) pyrophosphoryl-undecaprenol N-acetylglucosamine transferase: murG (QEN71_27390).
- Sucrose <=> D-Glucose + D-Fructose. Sucrose + H2O <=> D-Fructose + D-Glucose (R00801, EC 3.2.1.20). Catalysed by alpha-glucosidase: QEN71_08835, QEN71_19390.
- alpha,alpha-Trehalose <=> D-Glucose. alpha,alpha-Trehalose + H2O <=> 2 D-Glucose (R00010, EC 3.2.1.28). Catalysed by alpha,alpha-trehalase: treA (QEN71_10890), treF (QEN71_30370).
- UDP-glucose <=> alpha,alpha'-Trehalose 6-phosphate. UDP-glucose + alpha-D-Glucose 6-phosphate <=> UDP + alpha,alpha'-Trehalose 6-phosphate (R02737, EC 2.4.1.15). Catalysed by trehalose 6-phosphate synthase: otsA (QEN71_04715), otsA (QEN71_21785), otsA (QEN71_24770).
- alpha,alpha'-Trehalose 6-phosphate <=> alpha,alpha-Trehalose. alpha,alpha'-Trehalose 6-phosphate + H2O <=> alpha,alpha-Trehalose + Orthophosphate (R02778, EC 3.1.3.12). Catalysed by trehalose 6-phosphate phosphatase: otsB (QEN71_04710).
- UDP-glucose <=> Cellulose. UDP-glucose + Cellulose <=> UDP + Cellulose (R02889, EC 2.4.1.12). Catalysed by cellulose synthase (UDP-forming): bcsA (QEN71_08565).
- Cellobiose <=> D-Glucose. Cellobiose + H2O <=> 2 D-Glucose (R00306, EC 3.2.1.21). Catalysed by beta-glucosidase: QEN71_09800.
- Cellodextrin <=> Cellobiose. Cellodextrin + (n-2) H2O <=> (n-2) D-Glucose + Cellobiose (R02887, EC 3.2.1.21). Catalysed by beta-glucosidase: QEN71_09800.
- beta-D-Glucoside <=> D-Glucose. beta-D-Glucoside + H2O <=> D-Glucose + ROH (R03527, EC 3.2.1.21). Catalysed by beta-glucosidase: QEN71_09800.
- D-Glucuronolactone <=> D-Glucarate. D-Glucuronolactone + NAD+ + 2 H2O <=> D-Glucarate + NADH + H+ (R02957, EC 1.2.1.3). Catalysed by aldehyde dehydrogenase (NAD+): QEN71_07095, QEN71_13660, QEN71_20190, QEN71_20435, QEN71_21065, QEN71_23575, QEN71_24920, QEN71_31875, QEN71_31960, QEN71_37075, QEN71_38170, QEN71_42020.
- D-Glucarate <=> 5-Dehydro-4-deoxy-D-glucarate. D-Glucarate <=> 5-Dehydro-4-deoxy-D-glucarate + H2O (R02752, EC 4.2.1.40). Catalysed by glucarate dehydratase: gudD (QEN71_32490).
- 5-Dehydro-4-deoxy-D-glucarate <=> 2,5-Dioxopentanoate. 5-Dehydro-4-deoxy-D-glucarate <=> 2,5-Dioxopentanoate + H2O + CO2 (R02279, EC 4.2.1.41). Catalysed by 5-dehydro-4-deoxyglucarate dehydratase: kdgD (QEN71_32485), kdgD (QEN71_33565).
- 5-Dehydro-4-deoxy-D-glucarate <=> 2-Hydroxy-3-oxopropanoate. 5-Dehydro-4-deoxy-D-glucarate <=> Pyruvate + 2-Hydroxy-3-oxopropanoate (R02754, EC 4.1.2.20). Catalysed by 2-dehydro-3-deoxyglucarate aldolase: QEN71_00215, garL.
- D-Glucarate <=> 2-Dehydro-3-deoxy-D-glucarate. D-Glucarate <=> 2-Dehydro-3-deoxy-D-glucarate + H2O (R08056, EC 4.2.1.40). Catalysed by glucarate dehydratase: gudD.
- 2-Dehydro-3-deoxy-L-arabinonate <=> 2,5-Dioxopentanoate. 2-Dehydro-3-deoxy-L-arabinonate <=> 2,5-Dioxopentanoate + H2O (R02278, EC 4.2.1.43). Catalysed by 2-keto-3-deoxy-L-arabinonate dehydratase: QEN71_12585, QEN71_31040.
- L-Arabinose <=> L-Arabinono-1,4-lactone. L-Arabinose + NAD+ <=> L-Arabinono-1,4-lactone + NADH + H+ (R01757, EC 1.1.1.376). Catalysed by L-arabinose 1-dehydrogenase: QEN71_16820.
- L-Arabinono-1,4-lactone <=> L-Arabinonate. L-Arabinono-1,4-lactone + H2O <=> L-Arabinonate (R02526, EC 3.1.1.15). Catalysed by L-arabinonolactonase: QEN71_27070.
- L-Arabinonate <=> 2-Dehydro-3-deoxy-L-arabinonate. L-Arabinonate <=> 2-Dehydro-3-deoxy-L-arabinonate + H2O (R02522, EC 4.2.1.25). Catalysed by L-arabonate dehydrase: QEN71_12580, QEN71_16810, QEN71_31025.
- L-Arabinose <=> L-Arabinono-1,4-lactone. L-Arabinose + NADP+ <=> L-Arabinono-1,4-lactone + NADPH + H+ (R10787, EC 1.1.1.376). Catalysed by L-arabinose 1-dehydrogenase: QEN71_16820.
- O-Succinyl-L-homoserine <=> L-Homocysteine. O-Succinyl-L-homoserine + Hydrogen sulfide <=> L-Homocysteine + Succinate (R01288, EC 2.5.1.-). Catalysed by O-succinylhomoserine sulfhydrylase: QEN71_17685.
- Toluate <=> cis-1,2-Dihydroxy-4-methylcyclohexa-3,5-diene-1-carboxylate. Toluate + Oxygen + NADPH + H+ <=> cis-1,2-Dihydroxy-4-methylcyclohexa-3,5-diene-1-carboxylate + NADP+ (R05291, EC 1.14.12.-). Catalysed by benzoate/toluate 1,2-dioxygenase subunit alpha: benA; benzoate/toluate 1,2-dioxygenase subunit beta: benB; benzoate/toluate 1,2-dioxygenase reductase component: benC.
- cis-1,2-Dihydroxy-4-methylcyclohexa-3,5-diene-1-carboxylate <=> 4-Methylcatechol. cis-1,2-Dihydroxy-4-methylcyclohexa-3,5-diene-1-carboxylate + NADP+ <=> 4-Methylcatechol + CO2 + NADPH + H+ (R05293, EC 1.3.1.67). Catalysed by dihydroxycyclohexadiene carboxylate dehydrogenase: QEN71_10475.
- Indole-3-acetaldehyde <=> Indole-3-acetate. Indole-3-acetaldehyde + NAD+ + H2O <=> Indole-3-acetate + NADH + H+ (R02678, EC 1.2.1.3). Catalysed by aldehyde dehydrogenase (NAD+): QEN71_07095, QEN71_13660, QEN71_20190, QEN71_20435, QEN71_21065, QEN71_23575, QEN71_24920, QEN71_31875, QEN71_31960, QEN71_37075, QEN71_38170, QEN71_42020.
- L-Tryptophan <=> (Indol-3-yl)acetamide. L-Tryptophan + Oxygen <=> (Indol-3-yl)acetamide + CO2 + H2O (R00679, EC 1.13.12.3). Catalysed by tryptophan 2-monooxygenase: QEN71_40550.
- (Indol-3-yl)acetamide <=> Indole-3-acetate. (Indol-3-yl)acetamide + H2O <=> Indole-3-acetate + Ammonia (R03096, EC 3.5.1.4, 3.5.1.-). Catalysed by amidase: QEN71_00590, QEN71_07500, QEN71_09600, QEN71_21050, QEN71_34420; indoleacetamide hydrolase: iaaH (QEN71_12695), QEN71_42435.
- (Indol-3-yl)acetamide <=> 3-Indoleacetonitrile. (Indol-3-yl)acetamide <=> 3-Indoleacetonitrile + H2O (R04020, EC 4.2.1.84). Catalysed by nitrile hydratase subunit alpha: nthA (QEN71_20575); nitrile hydratase subunit beta: nthB (QEN71_20580).
- 3-Indoleacetonitrile <=> Indole-3-acetate. 3-Indoleacetonitrile + 2 H2O <=> Indole-3-acetate + Ammonia (R03093, EC 3.5.5.1). Catalysed by nitrilase: QEN71_37860.
- Benzoyl-CoA <=> Benzoate. ATP + Benzoate + CoA <=> AMP + Diphosphate + Benzoyl-CoA (R01422, EC 6.2.1.25). Catalysed by benzoate-CoA ligase: QEN71_05350.
- 4-Hydroxybenzoyl-CoA <=> 4-Hydroxybenzoate. 4-Hydroxybenzoyl-CoA + H2O <=> 4-Hydroxybenzoate + CoA (R01301, EC 3.1.2.23). Catalysed by 4-hydroxybenzoyl-CoA thioesterase: QEN71_16070.
- Phenylacetyl-CoA <=> Phenylacetic acid. Phenylacetyl-CoA + H2O <=> Phenylacetic acid + CoA (R09840, EC 3.1.2.-). Catalysed by acyl-CoA thioesterase: paaI (QEN71_27510).
- 3-Oxoadipyl-CoA <=> 3-Oxoadipate. Succinyl-CoA + 3-Oxoadipate <=> Succinate + 3-Oxoadipyl-CoA (R02990, EC 2.8.3.6). Catalysed by 3-oxoadipate CoA-transferase, alpha subunit: QEN71_18090; 3-oxoadipate CoA-transferase, beta subunit: QEN71_18095.
- 3-Oxoadipate <=> 2-Maleylacetate. 3-Oxoadipate + NAD+ <=> 2-Maleylacetate + NADH + H+ (R02988, EC 1.3.1.32). Catalysed by maleylacetate reductase: QEN71_38165.
- 3-Oxoadipate <=> 2-Maleylacetate. 3-Oxoadipate + NADP+ <=> 2-Maleylacetate + NADPH + H+ (R02989, EC 1.3.1.32). Catalysed by maleylacetate reductase: QEN71_38165.
- 3,4-Dihydroxyphenylacetaldehyde <=> 3,4-Dihydroxyphenylacetate. 3,4-Dihydroxyphenylacetaldehyde + NAD+ + H2O <=> 3,4-Dihydroxyphenylacetate + NADH + H+ (R03300, EC 1.2.1.39). Catalysed by phenylacetaldehyde dehydrogenase: QEN71_14425, QEN71_34460.
- L-Formylkynurenine <=> Formylanthranilate. L-Formylkynurenine + H2O <=> Formylanthranilate + L-Alanine (R03936, EC 3.7.1.3). Catalysed by kynureninase: kynU, QEN71_41530.
- Formylanthranilate <=> Anthranilate. Formylanthranilate + H2O <=> Formate + Anthranilate (R00988, EC 3.5.1.9). Catalysed by arylformamidase: kynB.
- Anthranilate <=> L-Kynurenine. L-Kynurenine + H2O <=> Anthranilate + L-Alanine (R00987, EC 3.7.1.3). Catalysed by kynureninase: kynU, QEN71_41530.
- 3-Hydroxyanthranilate <=> Cinnavalininate. 2 3-Hydroxyanthranilate + 4 Oxygen <=> Cinnavalininate + 2 Superoxide + 2 Hydrogen peroxide + 2 H+ (R02670, EC 1.11.1.21, 1.11.1.6). Catalysed by catalase: QEN71_09365, QEN71_11770, QEN71_15560, katE, QEN71_21345, QEN71_26615, QEN71_36710, QEN71_39560; catalase-peroxidase: katG.
- Nicotinate D-ribonucleotide <=> Nicotinate. Nicotinate D-ribonucleotide + Diphosphate + ADP + Orthophosphate <=> Nicotinate + 5-Phospho-alpha-D-ribose 1-diphosphate + ATP + H2O + H+ (R01724, EC 6.3.4.21). Catalysed by nicotinate phosphoribosyltransferase: pncB (QEN71_04445).
- Nicotinate <=> Nicotinamide. Nicotinamide + H2O <=> Nicotinate + Ammonia (R01268, EC 3.5.1.19). Catalysed by nicotinamidase/pyrazinamidase: pncA (QEN71_21880).
- Nicotinate D-ribonucleotide <=> Deamino-NAD+. Deamino-NAD+ + H2O <=> AMP + Nicotinate D-ribonucleotide (R03004, EC 3.6.1.22). Catalysed by NAD+ diphosphatase: nudC (QEN71_13745).
- Nicotinate D-ribonucleotide <=> Nicotinate D-ribonucleoside. Nicotinate D-ribonucleotide + H2O <=> Nicotinate D-ribonucleoside + Orthophosphate (R03346, EC 3.1.3.5). Catalysed by 5'-nucleotidase: QEN71_01980; 5'/3'-nucleotidase: surE.
- NAD+ <=> NADP+. ATP + NAD+ <=> ADP + NADP+ (R00104, EC 2.7.1.23). Catalysed by NAD+ kinase: QEN71_26525.
- NAD+ <=> NADP+. NADPH + NAD+ + H+ <=> NADP+ + NADH + H+ (R13176, EC 7.1.1.1). Catalysed by proton-translocating NAD(P)+ transhydrogenase subunit alpha: QEN71_26720, QEN71_26725; proton-translocating NAD(P)+ transhydrogenase subunit beta: QEN71_20410, QEN71_26715.
- dGDP <=> dGTP. dGTP + Pyruvate <=> dGDP + Phosphoenolpyruvate (R01858, EC 2.7.1.40). Catalysed by pyruvate kinase: pyk.
- dGDP <=> dGMP. ATP + dGMP <=> ADP + dGDP (R02090, EC 2.7.4.8). Catalysed by guanylate kinase: gmk.
- dCDP <=> dCMP. ATP + dCMP <=> ADP + dCDP (R01665, EC 2.7.4.25). Catalysed by CMP/dCMP kinase: cmk.
- 4-Methyl-2-oxopentanoate <=> L-Leucine. L-Leucine + H2O + NAD+ <=> 4-Methyl-2-oxopentanoate + Ammonia + NADH + H+ (R01088, EC 1.4.1.9). Catalysed by leucine dehydrogenase: QEN71_15260.
- L-Alanine <=> Pyruvate. L-Alanine + NAD+ + H2O <=> Pyruvate + Ammonia + NADH + H+ (R00396, EC 1.4.1.1). Catalysed by alanine dehydrogenase: ald (QEN71_20780).
- L-Alanine <=> L-Aspartate. L-Aspartate <=> L-Alanine + CO2 (R00397, EC 4.1.1.12). Catalysed by aspartate 4-decarboxylase: QEN71_26105.
- L-Alanine <=> D-Alanine (R00401, EC 5.1.1.1). Catalysed by alanine racemase: alr (QEN71_06315).
- (1R,6S)-1,6-Dihydroxycyclohexa-2,4-diene-1-carboxylate <=> Benzoate. Benzoate + NADPH + H+ + Oxygen <=> (1R,6S)-1,6-Dihydroxycyclohexa-2,4-diene-1-carboxylate + NADP+ (R05622, EC 1.14.12.10). Catalysed by benzoate/toluate 1,2-dioxygenase subunit alpha: benA; benzoate/toluate 1,2-dioxygenase subunit beta: benB; benzoate/toluate 1,2-dioxygenase reductase component: benC.
- Formylmethanofuran <=> Formate. Formylmethanofuran + H2O <=> Formate + Methanofuran (R08060, EC 1.2.7.12). Catalysed by formylmethanofuran dehydrogenase subunit B: QEN71_32710, QEN71_34030.
- Formate <=> CO2. Formate + NAD+ <=> H+ + CO2 + NADH (R00519, EC 1.17.1.9). Catalysed by formate dehydrogenase: QEN71_11555; formate dehydrogenase major subunit: fdhF (QEN71_03995), fdnG (QEN71_18415); formate dehydrogenase iron-sulfur subunit: QEN71_04000, fdxH (QEN71_18420); formate dehydrogenase subunit delta: QEN71_03990; formate dehydrogenase subunit gamma: QEN71_04005, QEN71_18425.
- Formyl-CoA <=> Oxalyl-CoA. Oxalyl-CoA <=> Formyl-CoA + CO2 (R01908, EC 4.1.1.8). Catalysed by oxalyl-CoA decarboxylase: oxc (QEN71_13225).
- Formyl-CoA + Oxalate <=> Oxalyl-CoA + Formate. Formyl-CoA + Oxalate <=> Formate + Oxalyl-CoA (R07290, EC 2.8.3.16). Catalysed by formyl-CoA transferase: frc (QEN71_13205), frc (QEN71_13220), frc (QEN71_20405).
- 5,10-Methenyltetrahydromethanopterin <=> 5,10-Methylenetetrahydromethanopterin. 5,10-Methylenetetrahydromethanopterin + NADP+ <=> 5,10-Methenyltetrahydromethanopterin + NADPH (R08059, EC 1.5.1.-). Catalysed by methylene-tetrahydromethanopterin dehydrogenase: QEN71_32830, QEN71_34095.
- L-Citrulline <=> L-Arginine. L-Arginine + H2O <=> L-Citrulline + Ammonia (R00552, EC 3.5.3.6). Catalysed by arginine deiminase: arcA (QEN71_33030).
- 4-Guanidinobutanamide <=> 4-Guanidinobutanoate. 4-Guanidinobutanamide + H2O <=> 4-Guanidinobutanoate + Ammonia (R03180, EC 3.5.1.4). Catalysed by amidase: QEN71_00590, QEN71_07500, QEN71_09600, QEN71_21050, QEN71_34420.
- 4-Guanidinobutanoate <=> 4-Aminobutanoate. 4-Guanidinobutanoate + H2O <=> 4-Aminobutanoate + Urea (R01990, EC 3.5.3.7). Catalysed by guanidinobutyrase: speB (QEN71_03400).
- L-Arginine <=> Octopine. Octopine + H2O + Acceptor <=> L-Arginine + Pyruvate + Reduced acceptor (R12707). Catalysed by octopine oxidase subunit A: QEN71_33245; octopine oxidase subunit B: QEN71_33255.
- Indole <=> L-Tryptophan. L-Serine + Indole <=> L-Tryptophan + H2O (R00674, EC 4.2.1.20). Catalysed by tryptophan synthase alpha chain: trpA; tryptophan synthase beta chain: trpB.
- 3-Dehydroshikimate <=> Shikimate. Shikimate + PQQ <=> 3-Dehydroshikimate + PQQH2 (R02415, EC 1.1.5.8). Catalysed by quinate dehydrogenase (quinone): QEN71_38790.
- Pyridoxal phosphate <=> Pyridoxamine phosphate. Pyridoxamine phosphate + H2O + Oxygen <=> Pyridoxal phosphate + Ammonia + Hydrogen peroxide (R00277, EC 1.4.3.5). Catalysed by pyridoxamine 5'-phosphate oxidase: pdxH, QEN71_19045.
- Pyridoxamine phosphate <=> Pyridoxamine. ATP + Pyridoxamine <=> ADP + Pyridoxamine phosphate (R02493, EC 2.7.1.35). Catalysed by pyridoxine kinase: pdxY.
- D-Gluconic acid <=> D-Glucono-1,5-lactone. D-Glucono-1,5-lactone + H2O <=> D-Gluconic acid (R01519, EC 3.1.1.17). Catalysed by gluconolactonase: QEN71_18015.
- D-Glucono-1,5-lactone <=> D-Glucose. D-Glucose + Quinone <=> D-Glucono-1,5-lactone + Hydroquinone (R00305, EC 1.1.5.9). Catalysed by glucose dehydrogenase: QEN71_17755.
- D-Glucono-1,5-lactone <=> D-Glucose. D-Glucose + Ubiquinone <=> D-Glucono-1,5-lactone + Ubiquinol (R06620, EC 1.1.5.2). Catalysed by quinoprotein glucose dehydrogenase: QEN71_39015.
- D-Gluconic acid <=> 6-Phospho-D-gluconate. ATP + D-Gluconic acid <=> ADP + 6-Phospho-D-gluconate (R01737, EC 2.7.1.12). Catalysed by gluconokinase: QEN71_26900.
- 2-Dehydro-3-deoxy-D-gluconate <=> (4S)-4,6-Dihydroxy-2,5-dioxohexanoate. 2-Dehydro-3-deoxy-D-gluconate + NAD+ <=> (4S)-4,6-Dihydroxy-2,5-dioxohexanoate + NADH + H+ (R01542, EC 1.1.1.127). Catalysed by 2-dehydro-3-deoxy-D-gluconate 5-dehydrogenase: kduD (QEN71_37280).
- O-Phospho-L-serine <=> L-Cysteine. O-Phospho-L-serine + Hydrogen sulfide <=> L-Cysteine + Orthophosphate (R07274, EC 2.5.1.47). Catalysed by cysteine synthase: QEN71_36645.
- Thymine <=> Thymidine. Thymidine + Orthophosphate <=> Thymine + 2-Deoxy-D-ribose 1-phosphate (R01570, EC 2.4.2.2). Catalysed by purine/pyrimidine-nucleoside phosphorylase: QEN71_33285.
- dTTP <=> dTMP. dTTP + H2O <=> dTMP + Diphosphate (R11323, EC 3.6.1.-). Catalysed by nucleoside triphosphate pyrophosphatase: QEN71_24420.
- Thymidine <=> dTMP. dTMP + H2O <=> Thymidine + Orthophosphate (R01569, EC 3.1.3.5). Catalysed by 5'-nucleotidase: QEN71_01980; 5'/3'-nucleotidase: surE.
- Toluene <=> 4-Cresol. Toluene + NADH + H+ + Oxygen <=> 4-Cresol + NAD+ + H2O (R05666, EC 1.14.13.236). Catalysed by toluene monooxygenase system protein A: QEN71_40025; toluene monooxygenase system protein B: QEN71_40030; toluene monooxygenase system ferredoxin subunit: QEN71_40035; toluene monooxygenase system protein D: QEN71_40040; toluene monooxygenase system protein E: QEN71_40045.
- 7,8-Diaminononanoate <=> 8-Amino-7-(carboxyamino)nonanoate. 7,8-Diaminononanoate + CO2 <=> 8-Amino-7-(carboxyamino)nonanoate (R12933, EC 6.3.3.3). Catalysed by dethiobiotin synthetase: bioD.
- Pimeloyl-CoA <=> 6-Carboxyhex-2-enoyl-CoA. Pimeloyl-CoA + NAD+ <=> 6-Carboxyhex-2-enoyl-CoA + NADH + H+ (R05311, EC 1.3.1.62). Catalysed by pimeloyl-CoA dehydrogenase large subunit: QEN71_24060; pimeloyl-CoA dehydrogenase small subunit: QEN71_08250, QEN71_24055.
- 3-Hydroxypimeloyl-CoA <=> 3-Oxopimeloyl-CoA. 3-Hydroxypimeloyl-CoA + NAD+ <=> 3-Oxopimeloyl-CoA + NADH + H+ (R05305, EC 1.1.1.35). Catalysed by 3-hydroxyacyl-CoA dehydrogenase: QEN71_02065, QEN71_21885, QEN71_29940.
- 3-Oxopimeloyl-CoA <=> Glutaryl-CoA. 3-Oxopimeloyl-CoA + CoA <=> Glutaryl-CoA + Acetyl-CoA (R05586, EC 2.3.1.16). Catalysed by acetyl-CoA acyltransferase: QEN71_21875, QEN71_02070.
- Biotin <=> Biotinyl-5'-AMP. ATP + Biotin <=> Diphosphate + Biotinyl-5'-AMP (R01074, EC 6.3.4.15). Catalysed by BirA family transcriptional regulator, biotin operon repressor / biotin---[acetyl-CoA-carboxylase] ligase: QEN71_01260.
- Biotinyl-5'-AMP <=> Holo-[carboxylase]. Biotinyl-5'-AMP + Apo-[carboxylase] <=> AMP + Holo-[carboxylase] (R05145, EC 6.3.4.15). Catalysed by BirA family transcriptional regulator, biotin operon repressor / biotin---[acetyl-CoA-carboxylase] ligase: QEN71_01260.
- (S)-Allantoin <=> (R)(-)-Allantoin (R03925, EC 5.1.99.3). Catalysed by allantoin racemase: QEN71_07015.
- (S)-Ureidoglycolate <=> Urea. (S)-Ureidoglycolate <=> Glyoxylate + Urea (R00776, EC 4.3.2.3). Catalysed by ureidoglycolate lyase: QEN71_07035, QEN71_26980; ureidoglycolate lyase: QEN71_17220.
- Urea <=> Urea-1-carboxylate. ATP + Urea + HCO3- <=> ADP + Orthophosphate + Urea-1-carboxylate (R00774, EC 6.3.4.6). Catalysed by urea/guanidine carboxylase: uca (QEN71_15415).
- Urea-1-carboxylate <=> CO2. Urea-1-carboxylate + H2O <=> 2 CO2 + 2 Ammonia (R00005, EC 3.5.1.54). Catalysed by allophanate hydrolase: atzF (QEN71_15420).
- Urea <=> HCO3-. Urea + 2 H2O <=> HCO3- + 2 Ammonia (R13420, EC 3.5.1.5). Catalysed by urease subunit alpha: ureC (QEN71_25375); urease subunit beta: QEN71_25370; urease subunit gamma: ureA (QEN71_25365).
- HCO3- <=> CO2. HCO3- + H+ <=> CO2 + H2O (R10092, EC 4.2.1.1). Catalysed by carbonic anhydrase: can (QEN71_01130), QEN71_13420, QEN71_14285, QEN71_21495, QEN71_31250, QEN71_35395, QEN71_37745, QEN71_37855; carbonic anhydrase: QEN71_05900.
- alpha-Maltose 1-phosphate <=> Amylose. alpha-Maltose 1-phosphate + Amylose(n) <=> Orthophosphate + Amylose(n+2) (R09994, EC 2.4.99.16). Catalysed by starch synthase (maltosyl-transferring): QEN71_17740.
- Starch <=> Dextrin. Starch <=> Dextrin + Maltose (R02112, EC 3.2.1.1). Catalysed by alpha-amylase: QEN71_34810; maltose alpha-D-glucosyltransferase / alpha-amylase: treS (QEN71_17735), QEN71_19385.
- Maltodextrin <=> Maltose. Maltodextrin + H2O <=> Maltose (R11262, EC 3.2.1.1). Catalysed by alpha-amylase: QEN71_34810; maltose alpha-D-glucosyltransferase / alpha-amylase: treS, QEN71_19385.
- Maltose <=> D-Glucose. Maltose + H2O <=> 2 D-Glucose (R00028, EC 3.2.1.20). Catalysed by alpha-glucosidase: QEN71_08835, QEN71_19390.
- Maltose <=> alpha,alpha-Trehalose (R01557, EC 5.4.99.16). Catalysed by maltose alpha-D-glucosyltransferase / alpha-amylase: treS, QEN71_19385.
- Maltose <=> D-Glucose. Amylose + n D-Glucose <=> n Maltose (R05196, EC 2.4.1.25). Catalysed by 4-alpha-glucanotransferase: malQ.
- Tetrahydrobiopterin <=> 4a-Hydroxytetrahydrobiopterin. L-Phenylalanine + Tetrahydrobiopterin + Oxygen <=> L-Tyrosine + 4a-Hydroxytetrahydrobiopterin (R07211, EC 1.14.16.1). Catalysed by phenylalanine-4-hydroxylase: phhA.
- 4a-Hydroxytetrahydrobiopterin <=> Dihydrobiopterin. 4a-Hydroxytetrahydrobiopterin <=> Dihydrobiopterin + H2O (R04734, EC 4.2.1.96). Catalysed by 4a-hydroxytetrahydrobiopterin dehydratase: QEN71_29425, QEN71_32840.
- Tetrahydrobiopterin <=> 7,8-Dihydrobiopterin. Tetrahydrobiopterin + NADP+ <=> 7,8-Dihydrobiopterin + NADPH + H+ (R11765, EC 1.5.1.3). Catalysed by dihydrofolate reductase: QEN71_04275.
- O-Acetyl-L-serine <=> S-Sulfo-L-cysteine. O-Acetyl-L-serine + Thiosulfate <=> S-Sulfo-L-cysteine + Acetate (R03132, EC 2.5.1.144). Catalysed by S-sulfo-L-cysteine synthase (O-acetyl-L-serine-dependent): cysM (QEN71_04135).

Name of this pathway: Metabolic pathways - Paraburkholderia sabiae
KEGG pathway psaa01100
